Pathway: Metabolic pathways - Corynebacterium singulare (part 5 of 6)
KEGG pathway csx01100
Organism: Corynebacterium singulare (Prokaryotes > Bacteria > Actinomycetota > Corynebacterium)
Genes are placed on KEGG's reference pathway by orthology. The organism may not use every step.

## Further reactions
  UDP-glucose <=> UDP-6-sulfoquinovose. UDP-glucose + Sulfite <=> UDP-6-sulfoquinovose + H2O (R05775, EC 3.13.1.1). Catalysed by UDP-sulfoquinovose synthase: SQD1 (CSING_04825).
  Hexadecanoic acid <=> Palmitoyl-CoA. ATP + Hexadecanoic acid + CoA <=> AMP + Palmitoyl-CoA + Diphosphate (R01280, EC 6.2.1.3). Catalysed by long-chain-fatty-acid---CoA ligase: fadD2 (CSING_01640), fadD3 (CSING_01645), fadD15 (CSING_10060).
  D-Ribose 5-phosphate <=> 5-Phospho-alpha-D-ribose 1-diphosphate. ATP + D-Ribose 5-phosphate <=> AMP + 5-Phospho-alpha-D-ribose 1-diphosphate (R01049, EC 2.7.6.1). Catalysed by ribose-phosphate pyrophosphokinase: prs (CSING_04905).
  D-Ribose 5-phosphate + D-Glyceraldehyde 3-phosphate + L-Glutamine <=> Pyridoxal phosphate. D-Ribose 5-phosphate + D-Glyceraldehyde 3-phosphate + L-Glutamine <=> Pyridoxal phosphate + L-Glutamate + 3 H2O + Orthophosphate (R10089, EC 4.3.3.6). Catalysed by pyridoxal 5'-phosphate synthase pdxS subunit: pdxS (CSING_02895); pyridoxal 5'-phosphate synthase pdxT subunit: pdxT (CSING_02900).
  2-Oxoadipate <=> Glutaryl-CoA. 2-Oxoadipate + CoA + NAD+ <=> Glutaryl-CoA + CO2 + NADH + H+ (R01933, EC 1.2.1.-). Catalysed by dihydrolipoyl dehydrogenase: lpd.
  Malonyl-[acyl-carrier protein] + Hexadecanoyl-[acp] <=> 3-Oxostearoyl-[acp]. Hexadecanoyl-[acp] + Malonyl-[acyl-carrier protein] <=> 3-Oxostearoyl-[acp] + Acyl-carrier protein + CO2 (R07762, EC 2.3.1.-). Catalysed by fatty acid synthase, bacteria type: fas-IB, fas-IA.
  3-Oxostearoyl-[acp] <=> (3R)-3-Hydroxyoctadecanoyl-[acyl-carrier protein]. 3-Oxostearoyl-[acp] + NADPH + H+ <=> (3R)-3-Hydroxyoctadecanoyl-[acyl-carrier protein] + NADP+ (R07763, EC 1.1.1.100, 2.3.1.-). Catalysed by 3-oxoacyl-[acyl-carrier protein] reductase: fabG1, fabG; fatty acid synthase, bacteria type: fas-IB, fas-IA.
  (3R)-3-Hydroxyoctadecanoyl-[acyl-carrier protein] <=> (2E)-Octadecenoyl-[acp]. (3R)-3-Hydroxyoctadecanoyl-[acyl-carrier protein] <=> (2E)-Octadecenoyl-[acp] + H2O (R07764, EC 2.3.1.-). Catalysed by fatty acid synthase, bacteria type: fas-IB, fas-IA.
  (2E)-Octadecenoyl-[acp] <=> Octadecanoyl-[acyl-carrier protein]. (2E)-Octadecenoyl-[acp] + NADH + H+ <=> Octadecanoyl-[acyl-carrier protein] + NAD+ (R07765, EC 2.3.1.-). Catalysed by fatty acid synthase, bacteria type: fas-IB, fas-IA.
  Octanoic acid <=> [Lipoyl-carrier protein E2]-N6-octanoyl-L-lysine. ATP + Octanoic acid + Lipoyl-carrier protein E2 <=> [Lipoyl-carrier protein E2]-N6-octanoyl-L-lysine + AMP + Diphosphate (R12429, EC 6.3.1.20). Catalysed by lipoate---protein ligase: lplA (CSING_05295).
  CoA <=> Acyl-carrier protein. CoA + Apo-[acyl-carrier protein] <=> Adenosine 3',5'-bisphosphate + Acyl-carrier protein (R01625, EC 2.7.8.7). Catalysed by holo-[acyl-carrier protein] synthase: acpS (CSING_10725); enterobactin synthetase component D / holo-[acyl-carrier protein] synthase: pptA (CSING_08315).
  Hexadecanoyl-[acp] <=> Palmitoyl-CoA. Hexadecanoyl-[acp] + CoA <=> Palmitoyl-CoA + Acyl-carrier protein (R10700, EC 2.3.1.-). Catalysed by fatty acid synthase, bacteria type: fas-IB, fas-IA.
  3-Oxopropanoate <=> beta-Alanine. beta-Alanine + 2-Oxoglutarate <=> 3-Oxopropanoate + L-Glutamate (R00908, EC 2.6.1.19). Catalysed by 4-aminobutyrate aminotransferase / (S)-3-amino-2-methylpropionate transaminase / 5-aminovalerate transaminase: gabT1, gabT2.
  Propanoyl-CoA <=> Propanoyl phosphate. Propanoyl-CoA + Orthophosphate <=> Propanoyl phosphate + CoA (R00921, EC 2.3.1.8). Catalysed by phosphate acetyltransferase: pta.
  Fumarate <=> L-Aspartate. L-Aspartate <=> Fumarate + Ammonia (R00490, EC 4.3.1.1). Catalysed by aspartate ammonia-lyase: aspA (CSING_06915).
  L-Glutamate <=> L-Glutamine. L-Glutamine + H2O <=> L-Glutamate + Ammonia (R00256, EC 3.5.1.2, 6.3.5.5). Catalysed by glutaminase: glsA (CSING_09265); carbamoyl-phosphate synthase large subunit: carB; carbamoyl-phosphate synthase small subunit: carA; phosphoribosylformylglycinamidine synthase subunit PurQ / glutaminase: purQ.
  L-Glutamate <=> D-Glutamate (R00260, EC 5.1.1.3). Catalysed by glutamate racemase: murI (CSING_10845).
  L-Glutamate <=> (S)-1-Pyrroline-5-carboxylate. (S)-1-Pyrroline-5-carboxylate + NAD+ + 2 H2O <=> L-Glutamate + NADH + H+ (R00707, EC 1.2.1.88). Catalysed by RHH-type transcriptional regulator, proline utilization regulon repressor / proline dehydrogenase / delta 1-pyrroline-5-carboxylate dehydrogenase: putA.
  L-erythro-4-Hydroxyglutamate <=> L-1-Pyrroline-3-hydroxy-5-carboxylate. L-1-Pyrroline-3-hydroxy-5-carboxylate + NAD+ + 2 H2O <=> L-erythro-4-Hydroxyglutamate + NADH + H+ (R04444, EC 1.2.1.88). Catalysed by RHH-type transcriptional regulator, proline utilization regulon repressor / proline dehydrogenase / delta 1-pyrroline-5-carboxylate dehydrogenase: putA.
  L-erythro-4-Hydroxyglutamate <=> L-1-Pyrroline-3-hydroxy-5-carboxylate. L-1-Pyrroline-3-hydroxy-5-carboxylate + NADP+ + 2 H2O <=> L-erythro-4-Hydroxyglutamate + NADPH + H+ (R04445, EC 1.2.1.88). Catalysed by RHH-type transcriptional regulator, proline utilization regulon repressor / proline dehydrogenase / delta 1-pyrroline-5-carboxylate dehydrogenase: putA.
  L-erythro-4-Hydroxyglutamate <=> L-4-Hydroxyglutamate semialdehyde. L-erythro-4-Hydroxyglutamate + NADH + H+ <=> L-4-Hydroxyglutamate semialdehyde + NAD+ + H2O (R05051, EC 1.2.1.88). Catalysed by RHH-type transcriptional regulator, proline utilization regulon repressor / proline dehydrogenase / delta 1-pyrroline-5-carboxylate dehydrogenase: putA.
  Pyridoxine <=> Pyridoxine phosphate. ATP + Pyridoxine <=> ADP + Pyridoxine phosphate (R01909, EC 2.7.1.35). Catalysed by pyridoxine kinase: pdxY (CSING_10010).
  Glycine <=> L-Threonine. L-Threonine <=> Glycine + Acetaldehyde (R00751, EC 4.1.2.48). Catalysed by threonine aldolase: CSING_02730.
  Pyruvate <=> (S)-Lactate. (S)-Lactate + 2 Ferricytochrome c <=> Pyruvate + 2 Ferrocytochrome c + 2 H+ (R00196, EC 1.1.2.3). Catalysed by L-lactate dehydrogenase (cytochrome): lldD (CSING_04465).
  Acetaldehyde <=> Acetate. Acetaldehyde + NADP+ + H2O <=> Acetate + NADPH + H+ (R00711, EC 1.2.1.-). Catalysed by aldehyde dehydrogenase: aldA (CSING_11995).
  Acetyl phosphate <=> Acetate. Acetyl phosphate + H2O <=> Acetate + Orthophosphate (R00317, EC 3.6.1.7). Catalysed by acylphosphatase: CSING_08685.
  Pyruvate <=> Acetyl-CoA. Pyruvate + CoA + NAD+ <=> Acetyl-CoA + CO2 + NADH + H+ (R00209, EC 1.2.1.104). Catalysed by pyruvate dehydrogenase E1 component: aceE (CSING_09625); dihydrolipoyl dehydrogenase: lpd; pyruvate dehydrogenase E2 component (dihydrolipoyllysine-residue acetyltransferase): sucB (CSING_09280).
  Pyruvate <=> Acetyl-CoA. Acetyl-CoA + Formate <=> CoA + Pyruvate (R00212, EC 2.3.1.54). Catalysed by formate C-acetyltransferase: pflB (CSING_10800).
  Pyruvate <=> (R)-Lactate. (R)-Lactate + Acceptor <=> Pyruvate + Reduced acceptor (R00297, EC 1.1.99.6). Catalysed by D-lactate dehydrogenase: CSING_07060.
  Pyruvate <=> (S)-Lactate. (S)-Lactate + NAD+ <=> Pyruvate + NADH + H+ (R00703, EC 1.1.1.27). Catalysed by L-lactate dehydrogenase: ldh (CSING_12550).
  Pyruvate <=> L-Cysteine. L-Cysteine + H2O <=> Hydrogen sulfide + Pyruvate + Ammonia (R00782, EC 4.4.1.13). Catalysed by cysteine-S-conjugate beta-lyase: metC.
  L-Cystine <=> Thiocysteine. L-Cystine + H2O <=> Pyruvate + Ammonia + Thiocysteine (R02408, EC 4.4.1.13). Catalysed by cysteine-S-conjugate beta-lyase: metC.
  D-Alanine <=> D-Alanyl-D-alanine. ATP + 2 D-Alanine <=> ADP + Orthophosphate + D-Alanyl-D-alanine (R01150, EC 6.3.2.4). Catalysed by D-alanine-D-alanine ligase: ddl (CSING_06445).
  Pyruvate <=> Mercaptopyruvate. Mercaptopyruvate + Thioredoxin <=> Hydrogen sulfide + Pyruvate + Thioredoxin disulfide (R03105, EC 2.8.1.2). Catalysed by thiosulfate/3-mercaptopyruvate sulfurtransferase: thtR (CSING_03045), sseB1 (CSING_11955).
  Pyruvate <=> Acetate. Pyruvate + Ubiquinone + H2O <=> Acetate + Ubiquinol + CO2 (R03145, EC 1.2.5.1). Catalysed by pyruvate dehydrogenase (quinone): poxB (CSING_11350).
  L-Cysteine + [Enzyme]-cysteine <=> [Enzyme]-S-sulfanylcysteine. [Enzyme]-cysteine + L-Cysteine <=> [Enzyme]-S-sulfanylcysteine + L-Alanine (R07460, EC 2.8.1.7). Catalysed by cysteine desulfurase: iscS (CSING_05970).
  Phosphoenolpyruvate <=> Pyruvate. Nucleoside triphosphate + Pyruvate <=> NDP + Phosphoenolpyruvate (R02320, EC 2.7.1.40). Catalysed by pyruvate kinase: CSING_02830, pyk.
  2-Oxoglutarate <=> Succinyl-CoA. 2-Oxoglutarate + CoA + NAD+ <=> Succinyl-CoA + CO2 + NADH + H+ (R08549, EC 1.2.1.105). Catalysed by dihydrolipoyl dehydrogenase: lpd; multifunctional 2-oxoglutarate metabolism enzyme: odhA.
  D-Glutamate <=> D-Glutamine. D-Glutamine + H2O <=> D-Glutamate + Ammonia (R01579, EC 3.5.1.2). Catalysed by glutaminase: glsA; phosphoribosylformylglycinamidine synthase subunit PurQ / glutaminase: purQ.
  Succinate semialdehyde <=> 2,4-Dihydroxyhept-2-enedioate. Succinate semialdehyde + Pyruvate <=> 2,4-Dihydroxyhept-2-enedioate (R01647, EC 4.1.2.52). Catalysed by 4-hydroxy-2-oxoheptanedioate aldolase: CSING_05045.
  (S)-3-Hydroxyisobutyrate <=> (S)-Methylmalonate semialdehyde. (S)-3-Hydroxyisobutyrate + NAD+ <=> (S)-Methylmalonate semialdehyde + NADH + H+ (R05066, EC 1.1.1.31). Catalysed by 3-hydroxyisobutyrate dehydrogenase: CSING_01790.
  (S)-Methylmalonate semialdehyde <=> L-3-Aminoisobutanoate. L-3-Aminoisobutanoate + 2-Oxoglutarate <=> (S)-Methylmalonate semialdehyde + L-Glutamate (R04188, EC 2.6.1.22). Catalysed by 4-aminobutyrate aminotransferase / (S)-3-amino-2-methylpropionate transaminase / 5-aminovalerate transaminase: gabT1, gabT2.
  2-Phenylacetamide <=> Phenylacetic acid. 2-Phenylacetamide + H2O <=> Phenylacetic acid + Ammonia (R02540, EC 3.5.1.4). Catalysed by amidase: CSING_12525.
  3-Fumarylpyruvate <=> Fumarate + Pyruvate. 3-Fumarylpyruvate + H2O <=> Fumarate + Pyruvate (R01085, EC 3.7.1.5). Catalysed by acylpyruvate hydrolase: hpaF (CSING_04890).
  D-Fructose 6-phosphate <=> D-Fructose 1,6-bisphosphate. Diphosphate + D-Fructose 6-phosphate <=> Orthophosphate + D-Fructose 1,6-bisphosphate (R00764, EC 2.7.1.90). Catalysed by ATP-dependent phosphofructokinase / diphosphate-dependent phosphofructokinase: pfkA.
  GTP <=> Guanosine 3'-diphosphate 5'-triphosphate. ATP + GTP <=> AMP + Guanosine 3'-diphosphate 5'-triphosphate (R00429, EC 2.7.6.5). Catalysed by GTP diphosphokinase / guanosine-3',5'-bis(diphosphate) 3'-diphosphatase: relA (CSING_07715).
  Guanosine 3'-diphosphate 5'-triphosphate <=> Guanosine 3',5'-bis(diphosphate). Guanosine 3'-diphosphate 5'-triphosphate + H2O <=> Guanosine 3',5'-bis(diphosphate) + Orthophosphate (R03409, EC 3.6.1.11, 3.6.1.40). Catalysed by exopolyphosphatase / guanosine-5'-triphosphate,3'-diphosphate pyrophosphatase: CSING_01675, ppx2 (CSING_04985).
  Guanosine 3',5'-bis(diphosphate) <=> GDP. Guanosine 3',5'-bis(diphosphate) + H2O <=> GDP + Diphosphate (R00336, EC 3.1.7.2). Catalysed by GTP diphosphokinase / guanosine-3',5'-bis(diphosphate) 3'-diphosphatase: relA.
  GDP <=> GTP. GTP + Pyruvate <=> GDP + Phosphoenolpyruvate (R00430, EC 2.7.1.40). Catalysed by pyruvate kinase: CSING_02830, pyk.
  GTP <=> 3',5'-Cyclic GMP. GTP <=> 3',5'-Cyclic GMP + Diphosphate (R00434, EC 4.6.1.1). Catalysed by adenylate cyclase: cya (CSING_01370).
  Guanosine <=> Guanine. Guanosine + H2O <=> Guanine + D-Ribose (R01677, EC 3.2.2.1). Catalysed by purine nucleosidase: iunH1 (CSING_06760).
  Guanine <=> GMP. GMP + Diphosphate <=> Guanine + 5-Phospho-alpha-D-ribose 1-diphosphate (R01229, EC 2.4.2.8). Catalysed by hypoxanthine phosphoribosyltransferase: hpt (CSING_11645).
  Xanthosine <=> Xanthine. Xanthosine + H2O <=> Xanthine + D-Ribose (R02143, EC 3.2.2.1). Catalysed by purine nucleosidase: iunH1.
  Xanthine <=> Xanthosine 5'-phosphate. Xanthosine 5'-phosphate + Diphosphate <=> Xanthine + 5-Phospho-alpha-D-ribose 1-diphosphate (R02142, EC 2.4.2.8). Catalysed by hypoxanthine phosphoribosyltransferase: hpt.
  Xanthosine 5'-phosphate <=> Xanthosine. Xanthosine 5'-phosphate + H2O <=> Xanthosine + Orthophosphate (R02719, EC 3.1.3.5). Catalysed by 5'-nucleotidase: CSING_07710; 5'-nucleotidase: nagD.
  dGTP <=> dGMP. dGTP + H2O <=> dGMP + Diphosphate (R01855, EC 3.6.1.-). Catalysed by XTP/dITP diphosphohydrolase: CSING_10830.
  dGTP <=> Deoxyguanosine. dGTP + H2O <=> Deoxyguanosine + Triphosphate (R01856, EC 3.1.5.1). Catalysed by dGTPase: CSING_09955.
  Deoxyguanosine <=> dGMP. dGMP + H2O <=> Deoxyguanosine + Orthophosphate (R01968, EC 3.1.3.5). Catalysed by 5'-nucleotidase: CSING_07710; 5'-nucleotidase: nagD.
  Dihydrofolate <=> Folate. Dihydrofolate + NAD+ <=> Folate + NADH + H+ (R02235, EC 1.5.1.3). Catalysed by dihydrofolate reductase: folA.
  Folate <=> Tetrahydrofolate. Tetrahydrofolate + 2 NAD+ <=> Folate + 2 NADH + 2 H+ (R00937, EC 1.5.1.3). Catalysed by dihydrofolate reductase: folA.
  Folinic acid <=> 5,10-Methenyltetrahydrofolate. ATP + Folinic acid + H+ <=> ADP + Orthophosphate + 5,10-Methenyltetrahydrofolate (R02301, EC 6.3.3.2). Catalysed by 5-formyltetrahydrofolate cyclo-ligase: CSING_04660.
  Tetrahydrofolate <=> 10-Formyltetrahydrofolate. L-Methionyl-tRNA + 10-Formyltetrahydrofolate <=> Tetrahydrofolate + N-Formylmethionyl-tRNA (R03940, EC 2.1.2.9). Catalysed by methionyl-tRNA formyltransferase: fmt (CSING_06585).
  Tetrahydrofolate <=> 5,10-Methenyltetrahydrofolate. 5'-Phosphoribosylglycinamide + 5,10-Methenyltetrahydrofolate + H2O <=> 5'-Phosphoribosyl-N-formylglycinamide + Tetrahydrofolate (R04326, EC 2.1.2.2). Catalysed by phosphoribosylglycinamide formyltransferase 1: purN.
  Folate <=> Tetrahydrofolate. Tetrahydrofolate + 2 NADP+ <=> Folate + 2 NADPH + 2 H+ (R00940, EC 1.5.1.3). Catalysed by dihydrofolate reductase: folA.
  Dihydrofolate <=> Folate. Dihydrofolate + NADP+ <=> Folate + NADPH + H+ (R02236, EC 1.5.1.3). Catalysed by dihydrofolate reductase: folA.
  L-Methionine <=> Methanethiol. O-Acetyl-L-homoserine + Methanethiol <=> L-Methionine + Acetate (R00651, EC 2.5.1.49). Catalysed by O-acetylhomoserine (thiol)-lyase: CSING_02860.
  Thiosulfate <=> Sulfite. Thiosulfate + Cyanide ion <=> Sulfite + Thiocyanate (R01931, EC 2.8.1.1). Catalysed by thiosulfate/3-mercaptopyruvate sulfurtransferase: thtR, sseB1.
  Adenylyl sulfate <=> P1,P4-Bis(5'-adenosyl)tetraphosphate. Adenylyl sulfate + ATP <=> Sulfate + P1,P4-Bis(5'-adenosyl)tetraphosphate (R01618, EC 2.7.7.53). Catalysed by ATP adenylyltransferase: CSING_07805.
  AMP <=> Adenine. AMP + H2O <=> Adenine + D-Ribose 5-phosphate (R00182, EC 3.2.2.4). Catalysed by AMP nucleosidase: amn (CSING_00310).
  Adenosine <=> Adenine. Adenosine + H2O <=> Adenine + D-Ribose (R01245, EC 3.2.2.1). Catalysed by purine nucleosidase: iunH1.
  Adenosine <=> Adenine. Adenosine + Orthophosphate <=> Adenine + alpha-D-Ribose 1-phosphate (R01561, EC 2.4.2.1). Catalysed by purine-nucleoside/S-methyl-5'-thioadenosine phosphorylase / adenosine deaminase: CSING_09055.
  AMP <=> Adenine. AMP + Diphosphate <=> Adenine + 5-Phospho-alpha-D-ribose 1-diphosphate (R00190, EC 2.4.2.7). Catalysed by adenine phosphoribosyltransferase: apt (CSING_07720).
  P1,P4-Bis(5'-adenosyl)tetraphosphate <=> ADP. ADP + ATP <=> Orthophosphate + P1,P4-Bis(5'-adenosyl)tetraphosphate (R00126, EC 2.7.7.53). Catalysed by ATP adenylyltransferase: CSING_07805.
  ATP <=> 3',5'-Cyclic AMP. ATP <=> 3',5'-Cyclic AMP + Diphosphate (R00089, EC 4.6.1.1). Catalysed by adenylate cyclase: cya.
  dATP <=> dADP. dATP + Pyruvate <=> dADP + Phosphoenolpyruvate (R01138, EC 2.7.1.40). Catalysed by pyruvate kinase: CSING_02830, pyk.
  dADP <=> dAMP. ATP + dAMP <=> ADP + dADP (R01547, EC 2.7.4.3). Catalysed by adenylate kinase: adk.
  dAMP <=> Deoxyadenosine. dAMP + H2O <=> Deoxyadenosine + Orthophosphate (R02088, EC 3.1.3.5). Catalysed by 5'-nucleotidase: CSING_07710; 5'-nucleotidase: nagD.
  Deoxyadenosine <=> Deoxyinosine. Deoxyadenosine + H2O <=> Deoxyinosine + Ammonia (R02556, EC 3.5.4.4). Catalysed by adenosine deaminase: CSING_02970.
  Methanesulfonic acid <=> Sulfite. Methanesulfonic acid + Reduced FMN + Oxygen <=> FMN + Sulfite + H2O + Formaldehyde (R10206, EC 1.14.14.34, 1.14.14.5). Catalysed by FMN reductase: CSING_07660.
  1-(5'-Phosphoribosyl)-5-amino-4-imidazolecarboxamide <=> 5-Amino-4-imidazolecarboxyamide. 1-(5'-Phosphoribosyl)-5-amino-4-imidazolecarboxamide + Diphosphate <=> 5-Amino-4-imidazolecarboxyamide + 5-Phospho-alpha-D-ribose 1-diphosphate (R04378, EC 2.4.2.7). Catalysed by adenine phosphoribosyltransferase: apt.
  Inosine <=> Hypoxanthine. Inosine + H2O <=> Hypoxanthine + D-Ribose (R01770, EC 3.2.2.1). Catalysed by purine nucleosidase: iunH1.
  IMP <=> Hypoxanthine. IMP + Diphosphate <=> Hypoxanthine + 5-Phospho-alpha-D-ribose 1-diphosphate (R01132, EC 2.4.2.8). Catalysed by hypoxanthine phosphoribosyltransferase: hpt.
  Dimethylallyl diphosphate <=> tRNA containing 6-isopentenyladenosine. Dimethylallyl diphosphate + tRNA adenine <=> Diphosphate + tRNA containing 6-isopentenyladenosine (R01122, EC 2.5.1.75). Catalysed by tRNA dimethylallyltransferase: miaA (CSING_08130).
  3-Methyl-2-oxobutanoic acid <=> L-Valine. L-Valine + Pyruvate <=> 3-Methyl-2-oxobutanoic acid + L-Alanine (R01215, EC 2.6.1.66). Catalysed by alanine-synthesizing transaminase: aspC.
  2-Oxobutanoate <=> Propanoyl-CoA. 2-Oxobutanoate + CoA <=> Propanoyl-CoA + Formate (R06987, EC 2.3.1.54). Catalysed by formate C-acetyltransferase: pflB.
  D-Fructose <=> D-Fructose 6-phosphate. ATP + D-Fructose <=> ADP + D-Fructose 6-phosphate (R00760, EC 2.7.1.4). Catalysed by fructokinase: cscK (CSING_02315).
  D-Fructose 1-phosphate <=> Glycerone phosphate. D-Fructose 1-phosphate <=> Glycerone phosphate + D-Glyceraldehyde (R02568, EC 4.1.2.13). Catalysed by fructose-bisphosphate aldolase, class II: fba.
  D-Fructose 1-phosphate <=> D-Fructose 1,6-bisphosphate. ATP + D-Fructose 1-phosphate <=> ADP + D-Fructose 1,6-bisphosphate (R13203, EC 2.7.1.56). Catalysed by 1-phosphofructokinase: fruK (CSING_08080).
  D-Fructose <=> D-Fructose 1-phosphate. Protein N(pi)-phospho-L-histidine + D-Fructose <=> Protein histidine + D-Fructose 1-phosphate (R03232, EC 2.7.1.202). Catalysed by fructose PTS system EIIBC or EIIC component: ptsF (CSING_08085).
  beta-D-Glucose <=> beta-D-Glucose 6-phosphate. ATP + beta-D-Glucose <=> ADP + beta-D-Glucose 6-phosphate (R01600, EC 2.7.1.2). Catalysed by glucokinase: glk.
  beta-D-Glucose <=> beta-D-Glucose 6-phosphate. Polyphosphate + beta-D-Glucose <=> Polyphosphate + beta-D-Glucose 6-phosphate (R02187, EC 2.7.1.63). Catalysed by polyphosphate glucokinase: ppgK.
  CTP <=> CMP. CTP + H2O <=> CMP + Diphosphate (R00515, EC 3.6.1.-). Catalysed by nucleoside triphosphate pyrophosphatase: CSING_03065.
  CMP <=> Cytidine. CMP + H2O <=> Cytidine + Orthophosphate (R00511, EC 3.1.3.5). Catalysed by 5'-nucleotidase: CSING_07710; 5'-nucleotidase: nagD.
  CDP <=> CMP. ATP + CMP <=> ADP + CDP (R00512, EC 2.7.4.25). Catalysed by CMP/dCMP kinase: cmk (CSING_07255).
  dCTP <=> dUTP. dCTP + H2O <=> dUTP + Ammonia (R02325, EC 3.5.4.13). Catalysed by dCTP deaminase: dcd (CSING_12190).
  dUDP <=> dUMP. ATP + dUMP <=> ADP + dUDP (R02098, EC 2.7.4.9). Catalysed by dTMP kinase: tmk.
  L-Serine <=> Dehydroalanine. L-Serine <=> Dehydroalanine + H2O (R00590, EC 4.3.1.17). Catalysed by L-serine dehydratase: tdcG.
  L-Serine <=> 5,10-Methylenetetrahydromethanopterin. L-Serine + 5,6,7,8-Tetrahydromethanopterin <=> 5,10-Methylenetetrahydromethanopterin + Glycine + H2O (R09099, EC 2.1.2.1). Catalysed by glycine hydroxymethyltransferase: glyA.
  Chitobiose <=> N-Acetyl-D-glucosamine. Chitobiose + H2O <=> 2 N-Acetyl-D-glucosamine (R00022, EC 3.2.1.52). Catalysed by beta-N-acetylhexosaminidase: CSING_12235.
  Uroporphyrinogen I <=> Coproporphyrinogen I. Uroporphyrinogen I <=> Coproporphyrinogen I + 4 CO2 (R04972, EC 4.1.1.37). Catalysed by uroporphyrinogen decarboxylase: hemE.
  Heme <=> Heme O. Heme + H2O + trans,trans-Farnesyl diphosphate <=> Heme O + Diphosphate (R07411, EC 2.5.1.141). Catalysed by heme o synthase: ctaB (CSING_06690).
  Heme O <=> Heme A. Heme O + H2O + 2 Acceptor <=> Heme A + 2 Reduced acceptor (R07412, EC 1.17.99.9). Catalysed by heme a synthase: ctaA (CSING_06700).
  Heme <=> Biliverdin. Heme + 6 Reduced ferredoxin + 3 Oxygen + 6 H+ <=> Biliverdin + Fe2+ + CO + 6 Oxidized ferredoxin + 3 H2O (R11579, EC 1.14.15.20). Catalysed by heme oxygenase (biliverdin-producing, ferredoxin): hmuO (CSING_09420).
  Hydroxyproline <=> L-1-Pyrroline-3-hydroxy-5-carboxylate. Hydroxyproline + NAD+ <=> L-1-Pyrroline-3-hydroxy-5-carboxylate + NADH + H+ (R03291, EC 1.5.1.2). Catalysed by pyrroline-5-carboxylate reductase: proC.
  Hydroxyproline <=> L-1-Pyrroline-3-hydroxy-5-carboxylate. Hydroxyproline + NADP+ <=> L-1-Pyrroline-3-hydroxy-5-carboxylate + NADPH + H+ (R03293, EC 1.5.1.2). Catalysed by pyrroline-5-carboxylate reductase: proC.
  alpha-D-Ribose 1-phosphate <=> D-Ribose 5-phosphate (R01057, EC 5.4.2.2). Catalysed by phosphoglucomutase: pgm.
  UMP <=> UTP. UTP + H2O <=> UMP + Diphosphate (R00662, EC 3.6.1.-). Catalysed by nucleoside triphosphate pyrophosphatase: CSING_03065.
  UMP <=> Uridine. UMP + H2O <=> Uridine + Orthophosphate (R00963, EC 3.1.3.5). Catalysed by 5'-nucleotidase: CSING_07710; 5'-nucleotidase: nagD.
  UMP <=> Uracil. UMP + Diphosphate <=> Uracil + 5-Phospho-alpha-D-ribose 1-diphosphate (R00966, EC 2.4.2.9). Catalysed by uracil phosphoribosyltransferase: upp (CSING_02990); pyrimidine operon attenuation protein / uracil phosphoribosyltransferase: pyrR (CSING_06520).
  Thiamin diphosphate <=> Thiamin monophosphate. Thiamin diphosphate + H2O <=> Thiamin monophosphate + Orthophosphate (R00615, EC 3.6.1.-). Catalysed by ribosome biogenesis GTPase / thiamine phosphate phosphatase: CSING_03820.
  Thiamin diphosphate <=> Thiamin triphosphate. Thiamin diphosphate + ADP <=> Thiamin triphosphate + AMP (R11319, EC 2.7.4.3). Catalysed by adenylate kinase: adk.
  1-Phosphatidyl-D-myo-inositol <=> Inositol 1-phosphate. 1-Phosphatidyl-D-myo-inositol + H2O <=> Inositol 1-phosphate + 1,2-Diacyl-sn-glycerol (R03332, EC 3.1.4.3). Catalysed by phospholipase C: CSING_10210.
  Inositol 1-phosphate <=> myo-Inositol. Inositol 1-phosphate + H2O <=> myo-Inositol + Orthophosphate (R01185, EC 3.1.3.25). Catalysed by myo-inositol-1(or 4)-monophosphatase: impA.
  1-Phosphatidyl-D-myo-inositol <=> Phosphatidyl-myo-inositol monomannoside. GDP-D-mannose + 1-Phosphatidyl-D-myo-inositol <=> GDP + Phosphatidyl-myo-inositol monomannoside (R12038, EC 2.4.1.345). Catalysed by phosphatidyl-myo-inositol alpha-mannosyltransferase: pimA (CSING_07790).
  Triacylated phosphatidyl-myo-inositol monomannoside <=> Triacylated phosphatidyl-myo-inositol dimannoside. GDP-D-mannose + Triacylated phosphatidyl-myo-inositol monomannoside <=> GDP + Triacylated phosphatidyl-myo-inositol dimannoside (R12041, EC 2.4.1.346). Catalysed by phosphatidyl-myo-inositol dimannoside synthase: pimB (CSING_09190).
  Phosphatidyl-myo-inositol monomannoside <=> Phosphatidyl-myo-inositol dimannoside. GDP-D-mannose + Phosphatidyl-myo-inositol monomannoside <=> GDP + Phosphatidyl-myo-inositol dimannoside (R12040, EC 2.4.1.346). Catalysed by phosphatidyl-myo-inositol dimannoside synthase: pimB.
  2-Polyprenyl-6-methoxy-1,4-benzoquinone <=> 2-Polyprenyl-3-methyl-6-methoxy-1,4-benzoquinone. 2-Polyprenyl-6-methoxy-1,4-benzoquinone + S-Adenosyl-L-methionine <=> 2-Polyprenyl-3-methyl-6-methoxy-1,4-benzoquinone + S-Adenosyl-L-homocysteine (R08774). Catalysed by demethylmenaquinone methyltransferase / 2-methoxy-6-polyprenyl-1,4-benzoquinol methylase: ubiE.
  L-Homocysteine <=> L-Methionine. S-Methyl-L-methionine + L-Homocysteine <=> 2 L-Methionine (R11063, EC 2.1.1.10). Catalysed by homocysteine S-methyltransferase: mmuM (CSING_03435).
  meso-2,6-Diaminoheptanedioate <=> UDP-N-acetylmuramoyl-L-alanyl-gamma-D-glutamyl-meso-2,6-diaminopimelate. ATP + UDP-N-acetylmuramoyl-L-alanyl-D-glutamate + meso-2,6-Diaminoheptanedioate <=> ADP + Orthophosphate + UDP-N-acetylmuramoyl-L-alanyl-gamma-D-glutamyl-meso-2,6-diaminopimelate (R02788, EC 6.3.2.13). Catalysed by UDP-N-acetylmuramoyl-L-alanyl-D-glutamate--2,6-diaminopimelate ligase: murE (CSING_09100).
  UDP-N-acetylmuramoyl-L-alanyl-gamma-D-glutamyl-meso-2,6-diaminopimelate <=> UDP-N-acetylmuramoyl-L-alanyl-D-glutamyl-6-carboxy-L-lysyl-D-alanyl-D-alanine. ATP + UDP-N-acetylmuramoyl-L-alanyl-gamma-D-glutamyl-meso-2,6-diaminopimelate + D-Alanyl-D-alanine <=> ADP + Orthophosphate + UDP-N-acetylmuramoyl-L-alanyl-D-glutamyl-6-carboxy-L-lysyl-D-alanyl-D-alanine (R04617, EC 6.3.2.10). Catalysed by UDP-N-acetylmuramoyl-tripeptide--D-alanyl-D-alanine ligase: murF (CSING_09095).
  UDP-N-acetylmuramoyl-L-alanyl-D-glutamyl-6-carboxy-L-lysyl-D-alanyl-D-alanine <=> Undecaprenyl-diphospho-N-acetylmuramoyl-L-alanyl-D-glutamyl-meso-2,6-diaminopimeloyl-D-alanyl-D-alanine. UDP-N-acetylmuramoyl-L-alanyl-D-glutamyl-6-carboxy-L-lysyl-D-alanyl-D-alanine + di-trans,poly-cis-Undecaprenyl phosphate <=> UMP + Undecaprenyl-diphospho-N-acetylmuramoyl-L-alanyl-D-glutamyl-meso-2,6-diaminopimeloyl-D-alanyl-D-alanine (R05630, EC 2.7.8.13). Catalysed by phospho-N-acetylmuramoyl-pentapeptide-transferase: mraY (CSING_09090).
  Undecaprenyl-diphospho-N-acetylmuramoyl-L-alanyl-D-glutamyl-meso-2,6-diaminopimeloyl-D-alanyl-D-alanine <=> Undecaprenyl-diphospho-N-acetylmuramoyl-(N-acetylglucosamine)-L-alanyl-D-glutamyl-meso-2,6-diaminopimeloyl-D-alanyl-D-alanine. Undecaprenyl-diphospho-N-acetylmuramoyl-L-alanyl-D-glutamyl-meso-2,6-diaminopimeloyl-D-alanyl-D-alanine + UDP-N-acetyl-alpha-D-glucosamine <=> Undecaprenyl-diphospho-N-acetylmuramoyl-(N-acetylglucosamine)-L-alanyl-D-glutamyl-meso-2,6-diaminopimeloyl-D-alanyl-D-alanine + UDP (R05032, EC 2.4.1.227). Catalysed by UDP-N-acetylglucosamine--N-acetylmuramyl-(pentapeptide) pyrophosphoryl-undecaprenol N-acetylglucosamine transferase: murG (CSING_09075).
  Sucrose <=> D-Glucose + D-Fructose. Sucrose + H2O <=> D-Fructose + D-Glucose (R00801, EC 3.2.1.26). Catalysed by beta-fructofuranosidase: scrB (CSING_02320), CSING_05485.
  UDP-glucose <=> alpha,alpha'-Trehalose 6-phosphate. UDP-glucose + alpha-D-Glucose 6-phosphate <=> UDP + alpha,alpha'-Trehalose 6-phosphate (R02737, EC 2.4.1.15). Catalysed by trehalose 6-phosphate synthase: otsA (CSING_11380).
  alpha,alpha'-Trehalose 6-phosphate <=> alpha,alpha-Trehalose. alpha,alpha'-Trehalose 6-phosphate + H2O <=> alpha,alpha-Trehalose + Orthophosphate (R02778, EC 3.1.3.12). Catalysed by trehalose 6-phosphate phosphatase: otsB (CSING_11390).
  O-Succinyl-L-homoserine <=> 2-Oxobutanoate. O-Succinyl-L-homoserine + H2O <=> 2-Oxobutanoate + Succinate + Ammonia (R00999, EC 2.5.1.48). Catalysed by cystathionine gamma-synthase: metB.
  O-Succinyl-L-homoserine <=> L-Homocysteine. O-Succinyl-L-homoserine + Hydrogen sulfide <=> L-Homocysteine + Succinate (R01288, EC 2.5.1.48). Catalysed by cystathionine gamma-synthase: metB.
  (Indol-3-yl)acetamide <=> Indole-3-acetate. (Indol-3-yl)acetamide + H2O <=> Indole-3-acetate + Ammonia (R03096, EC 3.5.1.4). Catalysed by amidase: CSING_12525.
